Valine, leucine and isoleucine degradation in an organism or community that the file does not name
Subsystem of C_reinhardtii_iCre1355_auto (ankueken/network_reduction_by_balanced_complexes), a genome-scale metabolic model of an organism or community that the file does not name. It holds 14 reactions.
The model file names no subsystems; reactions are grouped by the subsystem or pathway that their identifiers have in BiGG, VMH, KEGG or MetaCyc, so a group may be only a fragment of its pathway.

- (S)-3-Hydroxyisobutyryl-CoA + H2O → (S)-3-Hydroxyisobutyrate + Coenzyme A + H+ in the mitochondrion. 3-hydroxyisobutyryl-coa hydrolase, mitochondrial (EC 3.1.2.4), no gene assigned.
- (S)-3-Hydroxyisobutyrate + Nicotinamide adenine dinucleotide → H+ + mmsa + Nicotinamide adenine dinucleotide - reduced in the mitochondrion. 3-Hydroxy-2-methylpropanoate:NAD+ oxidoreductase (EC 1.1.1.31, 1.1.1.35), no gene assigned.
- Coenzyme A + mmsa + Nicotinamide adenine dinucleotide → CO2 + Nicotinamide adenine dinucleotide - reduced + Propanoyl-CoA in the mitochondrion. Methylmalonate-semialdehyde dehydrogenase (acylating) (EC 1.2.1.27), no gene assigned.
- H+ + mmsa + Nicotinamide adenine dinucleotide - reduced → (S)-3-Hydroxyisobutyrate + Nicotinamide adenine dinucleotide in the mitochondrion. 3-Hydroxy-2-methylpropanoate:NAD+ oxidoreductase (EC 1.1.1.31, 1.1.1.35), no gene assigned.
- 3-Methylbut-2-enoyl-CoA + ATP C10H12N5O13P3 + Bicarbonate → 3-Methylglutaconyl-CoA + ADP C10H12N5O10P2 + Phosphate in the mitochondrion. Methylcrotonoyl-coa carboxylase (EC 6.4.1.4), no gene assigned.
- Acetoacetyl-CoA + Acetyl-CoA + H2O → Coenzyme A + Hydroxymethylglutaryl CoA C27H39N7O20P3S in the cytosol. Hydroxymethylglutaryl-coa synthase (EC 2.3.3.10), no gene assigned.
- S-(2-Methylbutanoyl)-dihydrolipoamide + Coenzyme A → 2-Methylbutanoyl-CoA + Dihydrolipoamide C8H17NOS2 in the mitochondrion. Dihydrolipoyllysine-residue (2-methylpropanoyl)transferase, 2-Methylbutanoyl-CoA forming (EC 2.3.1.168), no gene assigned.
- S-(3-Methylbutanoyl)-dihydrolipoamide + Coenzyme A → Dihydrolipoamide C8H17NOS2 + Isovaleryl-CoA in the mitochondrion. Dihydrolipoyllysine-residue (2-methylpropanoyl)transferase, Isovaleryl-CoA forming (EC 2.3.1.168), no gene assigned.
- 3-Methyl-2-oxobutanoate + H+ + Thiamine diphosphate → 2-Methyl-1-hydroxypropyl-ThPP + CO2 in the mitochondrion. 3-methyl-2-oxobutanoate dehydrogenase (EC 1.2.4.4), no gene assigned.
- 2-Methyl-1-hydroxypropyl-ThPP + Lipoamide C8H15NOS2 → S-(2-Methylpropanoyl)-dihydrolipoamide + Thiamine diphosphate in the mitochondrion. 3-methyl-2-oxobutanoate dehydrogenase, 2-Methyl-1-hydroxypropyl-ThPP transforming, no gene assigned.
- (S)-3-Methyl-2-oxopentanoate + H+ + Thiamine diphosphate → 2-Methyl-1-hydroxybutyl-ThPP + CO2 in the mitochondrion. 3-methyl-2-oxobutanoate dehydrogenase, 3-Methyl-2-oxopentanoate transforming (EC 1.2.4.4), no gene assigned.
- 2-Methyl-1-hydroxybutyl-ThPP + Lipoamide C8H15NOS2 → S-(2-Methylbutanoyl)-dihydrolipoamide + Thiamine diphosphate in the mitochondrion. 3-methyl-2-oxobutanoate dehydrogenase, 2-Methyl-1-hydroxybutyl-ThPP transforming, no gene assigned.
- 4-Methyl-2-oxopentanoate + H+ + Thiamine diphosphate → 3-Methyl-1-hydroxybutyl-ThPP + CO2 in the mitochondrion. 3-methyl-2-oxobutanoate dehydrogenase, 4-Methyl-2-oxopentanoate transforming (EC 1.2.4.4), no gene assigned.
- 3-Methyl-1-hydroxybutyl-ThPP + Lipoamide C8H15NOS2 → S-(3-Methylbutanoyl)-dihydrolipoamide + Thiamine diphosphate in the mitochondrion. 3-methyl-2-oxobutanoate dehydrogenase, 3-Methyl-1-hydroxybutyl-ThPP transforming (EC 1.2.4.4), no gene assigned.